Pathway: Microbial metabolism in diverse environments - Elizabethkingia anophelis NUHP1 (part 1 of 2)
KEGG pathway eao01120
Organism: Elizabethkingia anophelis NUHP1 (Prokaryotes > Bacteria > Bacteroidota > Elizabethkingia)
Genes are placed on KEGG's reference pathway by orthology. The organism may not use every step.
Class: Pathway map

Pentose phosphate pathway (Pentose phosphate cycle) (module M00004, complete in this genome)
Step 1: beta-D-Glucose 6-phosphate <=> D-Glucono-1,5-lactone 6-phosphate. beta-D-Glucose 6-phosphate + NADP+ <=> D-Glucono-1,5-lactone 6-phosphate + NADPH + H+ (R02736, EC 1.1.1.363, 1.1.1.49). Catalysed by glucose-6-phosphate 1-dehydrogenase: BD94_2688. Alternatively: beta-D-Glucose 6-phosphate + NAD+ <=> D-Glucono-1,5-lactone 6-phosphate + NADH + H+ (R10907, EC 1.1.1.363). Catalysed by glucose-6-phosphate 1-dehydrogenase: BD94_2688.
Step 2: D-Glucono-1,5-lactone 6-phosphate <=> 6-Phospho-D-gluconate. D-Glucono-1,5-lactone 6-phosphate + H2O <=> 6-Phospho-D-gluconate (R02035, EC 3.1.1.31). Catalysed by 6-phosphogluconolactonase: BD94_2689; 6-phosphogluconolactonase: BD94_1020, BD94_2636.
Step 3: 6-Phospho-D-gluconate <=> D-Ribulose 5-phosphate. 6-Phospho-D-gluconate + NADP+ <=> D-Ribulose 5-phosphate + CO2 + NADPH + H+ (R01528, EC 1.1.1.44). Catalysed by 6-phosphogluconate dehydrogenase: BD94_2687. Alternatively: 6-Phospho-D-gluconate + NAD+ <=> D-Ribulose 5-phosphate + CO2 + NADH + H+ (R10221, EC 1.1.1.343). Catalysed by 6-phosphogluconate dehydrogenase: BD94_2687.
Step 4: D-Ribulose 5-phosphate <=> D-Xylulose 5-phosphate (R01529, EC 5.1.3.1). Catalysed by ribulose-phosphate 3-epimerase: BD94_2265.
Step 5: From the product of step 3: D-Ribulose 5-phosphate <=> D-Ribose 5-phosphate. D-Ribose 5-phosphate <=> D-Ribulose 5-phosphate (R01056, EC 5.3.1.6). Catalysed by ribose 5-phosphate isomerase B: BD94_4069.
Step 6: D-Ribose 5-phosphate + D-Xylulose 5-phosphate <=> Sedoheptulose 7-phosphate + D-Glyceraldehyde 3-phosphate. Sedoheptulose 7-phosphate + D-Glyceraldehyde 3-phosphate <=> D-Ribose 5-phosphate + D-Xylulose 5-phosphate (R01641, EC 2.2.1.1). Catalysed by transketolase: BD94_3138, BD94_3139.
Step 7: Sedoheptulose 7-phosphate + D-Glyceraldehyde 3-phosphate <=> D-Erythrose 4-phosphate + D-Fructose 6-phosphate (R08575, EC 2.2.1.2). Catalysed by transaldolase: BD94_2195.
Step 8: D-Erythrose 4-phosphate + D-Xylulose 5-phosphate <=> D-Fructose 6-phosphate + D-Glyceraldehyde 3-phosphate. D-Fructose 6-phosphate + D-Glyceraldehyde 3-phosphate <=> D-Erythrose 4-phosphate + D-Xylulose 5-phosphate (R01067, EC 2.2.1.1). Catalysed by transketolase: BD94_3138, BD94_3139.
Step 9: D-Fructose 6-phosphate <=> alpha-D-Glucose 6-phosphate. alpha-D-Glucose 6-phosphate <=> D-Fructose 6-phosphate (R13199, EC 5.3.1.9). Catalysed by glucose-6-phosphate isomerase: BD94_3890.
Step 10: alpha-D-Glucose 6-phosphate <=> beta-D-Glucose 6-phosphate (R02739, EC 5.3.1.9). Catalysed by glucose-6-phosphate isomerase: BD94_3890.

CAM (Crassulacean acid metabolism), dark (module M00168, complete in this genome)
Step 1: Phosphoenolpyruvate + CO2 <=> Oxaloacetate. Orthophosphate + Oxaloacetate <=> H2O + Phosphoenolpyruvate + CO2 (R00345, EC 4.1.1.31). Catalysed by phosphoenolpyruvate carboxylase: BD94_2008.
Step 2: Oxaloacetate <=> (S)-Malate. (S)-Malate + NAD+ <=> Oxaloacetate + NADH + H+ (R00342, EC 1.1.1.37). Catalysed by malate dehydrogenase: BD94_0778.

Reductive pentose phosphate cycle (Calvin cycle) (module M00165, partly present)
Step 1: CO2 + D-Ribulose 1,5-bisphosphate <=> 3-Phospho-D-glycerate. Reaction R00024. No gene is listed for this step.
Step 2: 3-Phospho-D-glycerate <=> 3-Phospho-D-glyceroyl phosphate. ATP + 3-Phospho-D-glycerate <=> ADP + 3-Phospho-D-glyceroyl phosphate (R01512, EC 2.7.2.3). Catalysed by phosphoglycerate kinase: BD94_4070.
Step 3: 3-Phospho-D-glyceroyl phosphate <=> D-Glyceraldehyde 3-phosphate. D-Glyceraldehyde 3-phosphate + Orthophosphate + NAD+ <=> 3-Phospho-D-glyceroyl phosphate + NADH + H+ (R01061, EC 1.2.1.12). Catalysed by glyceraldehyde 3-phosphate dehydrogenase (phosphorylating): BD94_0725.
Step 4: D-Glyceraldehyde 3-phosphate <=> Glycerone phosphate (R01015, EC 5.3.1.1). Catalysed by triosephosphate isomerase (TIM): BD94_1181.
Step 5: D-Glyceraldehyde 3-phosphate + Glycerone phosphate <=> D-Fructose 1,6-bisphosphate. D-Fructose 1,6-bisphosphate <=> Glycerone phosphate + D-Glyceraldehyde 3-phosphate (R01068, EC 4.1.2.13). Catalysed by fructose-bisphosphate aldolase, class II: BD94_3960.
Step 6: D-Fructose 1,6-bisphosphate <=> D-Fructose 6-phosphate. D-Fructose 1,6-bisphosphate + H2O <=> D-Fructose 6-phosphate + Orthophosphate (R00762, EC 3.1.3.11). Catalysed by fructose-1,6-bisphosphatase I: BD94_3050.
Step 7: D-Fructose 6-phosphate + D-Glyceraldehyde 3-phosphate <=> D-Erythrose 4-phosphate + D-Xylulose 5-phosphate. Reaction R01067 (BD94_3138, BD94_3139), as in step 8 of module M00004.
Step 8: D-Erythrose 4-phosphate + Glycerone phosphate <=> Sedoheptulose 1,7-bisphosphate. Sedoheptulose 1,7-bisphosphate <=> Glycerone phosphate + D-Erythrose 4-phosphate (R01829, EC 4.1.2.13). Catalysed by fructose-bisphosphate aldolase, class II: BD94_3960.
Step 9: From the product of step 7: D-Erythrose 4-phosphate + D-Fructose 6-phosphate <=> Sedoheptulose 7-phosphate + D-Glyceraldehyde 3-phosphate. Reaction R08575 (BD94_2195), as in step 7 of module M00004.
Step 10: From the product of step 8: Sedoheptulose 1,7-bisphosphate <=> Sedoheptulose 7-phosphate. Reaction R01845. No gene is listed for this step.
Step 11: Sedoheptulose 7-phosphate + D-Glyceraldehyde 3-phosphate <=> D-Ribose 5-phosphate + D-Xylulose 5-phosphate. Reaction R01641 (BD94_3138, BD94_3139), as in step 6 of module M00004.
Step 12: D-Ribose 5-phosphate <=> D-Ribulose 5-phosphate. Reaction R01056 (BD94_4069), as in step 5 of module M00004.
Step 13: From the product of step 11: D-Xylulose 5-phosphate <=> D-Ribulose 5-phosphate. Reaction R01529 (BD94_2265), as in step 4 of module M00004.
Step 14: D-Ribulose 5-phosphate <=> D-Ribulose 1,5-bisphosphate. Reaction R01523. No gene is listed for this step.

Reductive citrate cycle (Arnon-Buchanan cycle) (module M00173, partly present)
Step 1: Acetyl-CoA <=> Pyruvate. Reaction R01196 or R10866. No gene is listed for this step.
Step 2: Pyruvate <=> Phosphoenolpyruvate. Reaction R00199 or R00206. No gene is listed for this step.
Step 3: Phosphoenolpyruvate <=> Oxaloacetate. Reaction R00345 (BD94_2008), as in step 1 of module M00168.
Step 4: Oxaloacetate <=> (S)-Malate. Reaction R00342 (BD94_0778), as in step 2 of module M00168.
Step 5: (S)-Malate <=> Fumarate. (S)-Malate <=> Fumarate + H2O (R01082, EC 4.2.1.2). Catalysed by fumarate hydratase, class I: BD94_3911; fumarate hydratase, class II: BD94_3912.
Step 6: Fumarate <=> Succinate. Quinone + Succinate <=> Hydroquinone + Fumarate (R02164, EC 1.3.5.1). Catalysed by succinate dehydrogenase flavoprotein subunit: BD94_0317, BD94_0883; succinate dehydrogenase iron-sulfur subunit: BD94_0318, BD94_0884; succinate dehydrogenase cytochrome b subunit: BD94_0316, BD94_0882.
Step 7: Succinate <=> Succinyl-CoA. ATP + Succinate + CoA <=> ADP + Orthophosphate + Succinyl-CoA (R00405, EC 6.2.1.5). Catalysed by succinyl-CoA synthetase alpha subunit: BD94_2851; succinyl-CoA synthetase beta subunit: BD94_0684.
Step 8: Succinyl-CoA <=> 2-Oxoglutarate. Reaction R01197. No gene is listed for this step.
Step 9: 2-Oxoglutarate <=> Isocitrate. Isocitrate + NADP+ <=> 2-Oxoglutarate + CO2 + NADPH + H+ (R00267, EC 1.1.1.42). Catalysed by isocitrate dehydrogenase: BD94_2661.
Step 10: Isocitrate <=> cis-Aconitate. Isocitrate <=> cis-Aconitate + H2O (R01900, EC 4.2.1.3). Catalysed by aconitate hydratase: BD94_1843, BD94_3848.
Step 11: cis-Aconitate <=> Citrate. Citrate <=> cis-Aconitate + H2O (R01325, EC 4.2.1.3). Catalysed by aconitate hydratase: BD94_1843, BD94_3848.
Step 12: Citrate <=> (3S)-Citryl-CoA. Reaction R01322. No gene is listed for this step.
Step 13: (3S)-Citryl-CoA <=> Oxaloacetate + Acetyl-CoA. Reaction R00354. No gene is listed for this step.

Phenylacetate degradation, phenylaxetate => acetyl-CoA/succinyl-CoA (module M00878, partly present)
Step 1: Phenylacetic acid <=> Phenylacetyl-CoA. ATP + Phenylacetic acid + CoA <=> AMP + Diphosphate + Phenylacetyl-CoA (R02539, EC 6.2.1.30). Catalysed by phenylacetate-CoA ligase: BD94_3455.
Step 2: Phenylacetyl-CoA <=> 2-(1,2-Epoxy-1,2-dihydrophenyl)acetyl-CoA. Phenylacetyl-CoA + Oxygen + NADPH + H+ <=> 2-(1,2-Epoxy-1,2-dihydrophenyl)acetyl-CoA + H2O + NADP+ (R09838, EC 1.14.13.149). Catalysed by ring-1,2-phenylacetyl-CoA epoxidase subunit PaaA: BD94_3452; ring-1,2-phenylacetyl-CoA epoxidase subunit PaaB: BD94_3450; ring-1,2-phenylacetyl-CoA epoxidase subunit PaaC: BD94_3449; ring-1,2-phenylacetyl-CoA epoxidase subunit PaaD: BD94_3447; ring-1,2-phenylacetyl-CoA epoxidase subunit PaaE: BD94_2236, BD94_3454.
Step 3: 2-(1,2-Epoxy-1,2-dihydrophenyl)acetyl-CoA <=> 2-Oxepin-2(3H)-ylideneacetyl-CoA (R09837, EC 5.3.3.18). Catalysed by 2-(1,2-epoxy-1,2-dihydrophenyl)acetyl-CoA isomerase: BD94_3446.
Step 4: 2-Oxepin-2(3H)-ylideneacetyl-CoA <=> 3-Oxo-5,6-dehydrosuberyl-CoA semialdehyde. 2-Oxepin-2(3H)-ylideneacetyl-CoA + H2O <=> 3-Oxo-5,6-dehydrosuberyl-CoA semialdehyde (R09836, EC 3.3.2.12). Catalysed by oxepin-CoA hydrolase / 3-oxo-5,6-dehydrosuberyl-CoA semialdehyde dehydrogenase: BD94_3440.
Step 5: 3-Oxo-5,6-dehydrosuberyl-CoA semialdehyde <=> 3-Oxo-5,6-dehydrosuberyl-CoA. 3-Oxo-5,6-dehydrosuberyl-CoA semialdehyde + NADP+ + H2O <=> 3-Oxo-5,6-dehydrosuberyl-CoA + NADPH + H+ (R09820, EC 1.2.1.91). Catalysed by oxepin-CoA hydrolase / 3-oxo-5,6-dehydrosuberyl-CoA semialdehyde dehydrogenase: BD94_3440.
Step 6: 3-Oxo-5,6-dehydrosuberyl-CoA <=> 5-Carboxy-2-pentenoyl-CoA. 3-Oxo-5,6-dehydrosuberyl-CoA + CoA <=> 5-Carboxy-2-pentenoyl-CoA + Acetyl-CoA (R09839, EC 2.3.1.223). Catalysed by 2-(1,2-epoxy-1,2-dihydrophenyl)acetyl-CoA isomerase: BD94_3446.
Step 7: 5-Carboxy-2-pentenoyl-CoA <=> (3S)-3-Hydroxyadipyl-CoA. Reaction R06942. No gene is listed for this step.
Step 8: (3S)-3-Hydroxyadipyl-CoA <=> 3-Oxoadipyl-CoA. (3S)-3-Hydroxyadipyl-CoA + NAD+ <=> 3-Oxoadipyl-CoA + NADH + H+ (R06941, EC 1.1.1.157, 1.1.1.35). Catalysed by 3-hydroxyacyl-CoA dehydrogenase: BD94_0876; 3-hydroxybutyryl-CoA dehydrogenase: BD94_0876, BD94_1359, BD94_3445.
Step 9: 3-Oxoadipyl-CoA <=> Succinyl-CoA. Succinyl-CoA + Acetyl-CoA <=> CoA + 3-Oxoadipyl-CoA (R00829, EC 2.3.1.16, 2.3.1.174). Catalysed by acetyl-CoA acyltransferase: BD94_2230; 3-oxoadipyl-CoA thiolase: BD94_3443.

Methylcitrate cycle (module M00982, partly present)
Step 1: Oxaloacetate + Propanoyl-CoA <=> 2-Methylcitrate. Reaction R00931. No gene is listed for this step.
Step 2: 2-Methylcitrate <=> 2-Methyl-trans-aconitate. Reaction R11263. No gene is listed for this step.
Step 3: 2-Methyl-trans-aconitate <=> (Z)-But-2-ene-1,2,3-tricarboxylate. Reaction R11264. No gene is listed for this step.
Step 4: (Z)-But-2-ene-1,2,3-tricarboxylate <=> (2S,3R)-3-Hydroxybutane-1,2,3-tricarboxylate. (2S,3R)-3-Hydroxybutane-1,2,3-tricarboxylate <=> (Z)-But-2-ene-1,2,3-tricarboxylate + H2O (R04425, EC 4.2.1.99). Catalysed by aconitate hydratase A / 2-methylisocitrate dehydratase: BD94_1843, BD94_3848.
Step 5: (2S,3R)-3-Hydroxybutane-1,2,3-tricarboxylate <=> Succinate. (2S,3R)-3-Hydroxybutane-1,2,3-tricarboxylate <=> Pyruvate + Succinate (R00409, EC 4.1.3.30). Catalysed by isocitrate/methylisocitrate lyase: BD94_0719.
Step 6: Succinate <=> Fumarate. Reaction R02164 (BD94_0317, BD94_0883, BD94_0318, BD94_0884, BD94_0316, BD94_0882), as in step 6 of module M00173.
Step 7: Fumarate <=> (S)-Malate. Reaction R01082 (BD94_3911, BD94_3912), as in step 5 of module M00173.
Step 8: (S)-Malate <=> Oxaloacetate. Reaction R00342 (BD94_0778), as in step 2 of module M00168. Alternatively: (S)-Malate + Quinone <=> Oxaloacetate + Hydroquinone (R00361, EC 1.1.5.4). Catalysed by malate dehydrogenase (quinone): BD94_1186.

Galacturonate degradation, bacteria, galacturonate => pyruvate + glyceraldehyde-3P (module M00631, partly present)
Step 1: D-Galacturonate <=> D-Tagaturonate (R01983, EC 5.3.1.12). Catalysed by glucuronate isomerase: BD94_0214.
Step 2: D-Tagaturonate <=> D-Altronate. Reaction R02555. No gene is listed for this step.
Step 3: D-Altronate <=> 2-Dehydro-3-deoxy-D-gluconate. D-Altronate <=> 2-Dehydro-3-deoxy-D-gluconate + H2O (R01540, EC 4.2.1.7). Catalysed by altronate hydrolase: BD94_3589.
Step 4: 2-Dehydro-3-deoxy-D-gluconate <=> 2-Dehydro-3-deoxy-6-phospho-D-gluconate. ATP + 2-Dehydro-3-deoxy-D-gluconate <=> ADP + 2-Dehydro-3-deoxy-6-phospho-D-gluconate (R01541, EC 2.7.1.45). Catalysed by 2-dehydro-3-deoxygluconokinase: BD94_0211, BD94_1000.
Step 5: 2-Dehydro-3-deoxy-6-phospho-D-gluconate <=> Pyruvate + D-Glyceraldehyde 3-phosphate. 2-Dehydro-3-deoxy-6-phospho-D-gluconate <=> D-Glyceraldehyde 3-phosphate + Pyruvate (R05605, EC 4.1.2.14). Catalysed by 2-dehydro-3-deoxyphosphogluconate aldolase / (4S)-4-hydroxy-2-oxoglutarate aldolase: BD94_0210, BD94_1001.

Assimilatory sulfate reduction, sulfate => H2S (module M00176, partly present)
Step 1: Sulfate <=> Adenylyl sulfate. ATP + Sulfate <=> Diphosphate + Adenylyl sulfate (R00529, EC 2.7.7.4). Catalysed by sulfate adenylyltransferase subunit 1: BD94_3248; sulfate adenylyltransferase subunit 2: BD94_3249.
Step 2: Adenylyl sulfate <=> 3'-Phosphoadenylyl sulfate. Reaction R00509. No gene is listed for this step.
Step 3: 3'-Phosphoadenylyl sulfate <=> Sulfite. Thioredoxin + 3'-Phosphoadenylyl sulfate <=> Thioredoxin disulfide + Sulfite + Adenosine 3',5'-bisphosphate (R02021, EC 1.8.4.8). Catalysed by phosphoadenosine phosphosulfate reductase: BD94_3250.
Step 4: Sulfite <=> Hydrogen sulfide. Hydrogen sulfide + 3 NADP+ + 3 H2O <=> Sulfite + 3 NADPH + 3 H+ (R00858, EC 1.8.1.2). Catalysed by sulfite reductase (NADPH) flavoprotein alpha-component: BD94_3244, BD94_3666; sulfite reductase (NADPH) hemoprotein beta-component: BD94_3243.

Further reactions
Acetyl-CoA <=> Malonyl-CoA. ATP + Acetyl-CoA + HCO3- <=> ADP + Orthophosphate + Malonyl-CoA (R00742, EC 6.4.1.2). Catalysed by acetyl-CoA carboxylase, biotin carboxylase subunit: BD94_0268; acetyl-CoA carboxylase carboxyl transferase subunit alpha: BD94_0256; acetyl-CoA carboxylase carboxyl transferase subunit beta: BD94_3961; acetyl-CoA carboxylase biotin carboxyl carrier protein: BD94_0269.
(S)-Methylmalonyl-CoA <=> (R)-Methylmalonyl-CoA. (R)-Methylmalonyl-CoA <=> (S)-Methylmalonyl-CoA (R02765, EC 5.1.99.1). Catalysed by methylmalonyl-CoA/ethylmalonyl-CoA epimerase: BD94_2998.
(R)-Methylmalonyl-CoA <=> Succinyl-CoA (R00833, EC 5.4.99.2). Catalysed by methylmalonyl-CoA mutase: BD94_2242, BD94_3906.
(S)-3-Hydroxybutanoyl-CoA <=> Acetoacetyl-CoA. (S)-3-Hydroxybutanoyl-CoA + NAD+ <=> Acetoacetyl-CoA + NADH + H+ (R01975, EC 1.1.1.35). Catalysed by 3-hydroxyacyl-CoA dehydrogenase: BD94_0876; 3-hydroxyacyl-CoA dehydrogenase: BD94_2231.
Acetoacetyl-CoA <=> Acetyl-CoA. 2 Acetyl-CoA <=> CoA + Acetoacetyl-CoA (R00238, EC 2.3.1.16, 2.3.1.9). Catalysed by acetyl-CoA C-acetyltransferase: BD94_0901, BD94_0903, BD94_2261; acetyl-CoA acyltransferase: BD94_2230.
(2S)-Ethylmalonyl-CoA <=> (2R)-Ethylmalonyl-CoA (R09979, EC 5.1.99.1). Catalysed by methylmalonyl-CoA/ethylmalonyl-CoA epimerase: BD94_2998.
Oxaloacetate + Acetyl-CoA <=> Citrate. Citrate + CoA <=> Acetyl-CoA + H2O + Oxaloacetate (R00351, EC 2.3.3.1). Catalysed by citrate synthase: BD94_3630.
Isocitrate <=> Oxalosuccinate. Isocitrate + NADP+ <=> Oxalosuccinate + NADPH + H+ (R01899, EC 1.1.1.42). Catalysed by isocitrate dehydrogenase: BD94_2661.
Oxalosuccinate <=> 2-Oxoglutarate. Oxalosuccinate <=> 2-Oxoglutarate + CO2 (R00268, EC 1.1.1.42). Catalysed by isocitrate dehydrogenase: BD94_2661.
2-Oxoglutarate <=> L-Glutamate. L-Glutamate + NADP+ + H2O <=> 2-Oxoglutarate + Ammonia + NADPH + H+ (R00248, EC 1.4.1.13, 1.4.1.4). Catalysed by glutamate dehydrogenase (NADP+): BD94_0123; glutamate synthase (NADPH) large chain: BD94_2590; glutamate synthase (NADPH) small chain: BD94_2589.
5-Oxopentanoate <=> Glutarate. 5-Oxopentanoate + NAD+ + H2O <=> Glutarate + NADH + H+ (R02401, EC 1.2.1.20). Catalysed by succinate-semialdehyde dehydrogenase / glutarate-semialdehyde dehydrogenase: BD94_0329.
Glutaryl-CoA <=> Crotonoyl-CoA. Glutaryl-CoA + Electron-transferring flavoprotein <=> Crotonoyl-CoA + Reduced electron-transferring flavoprotein + CO2 (R02488, EC 1.3.8.6). Catalysed by glutaryl-CoA dehydrogenase: BD94_0925, BD94_2293.
L-2-Aminoadipate 6-semialdehyde <=> L-2-Aminoadipate (R13037). Catalysed by L-aminoadipate-semialdehyde dehydrogenase: BD94_2100.
Glycine <=> L-Serine. 5,10-Methylenetetrahydrofolate + Glycine + H2O <=> Tetrahydrofolate + L-Serine (R00945, EC 2.1.2.1). Catalysed by glycine hydroxymethyltransferase: BD94_3298.
2-Phospho-D-glycerate <=> Phosphoenolpyruvate. 2-Phospho-D-glycerate <=> Phosphoenolpyruvate + H2O (R00658, EC 4.2.1.11). Catalysed by enolase 1/2/3: BD94_3631.
2-Hydroxy-6-ketononatrienedioate <=> 2-Hydroxy-2,4-pentadienoate. 2-Hydroxy-6-ketononatrienedioate + H2O <=> 2-Hydroxy-2,4-pentadienoate + Fumarate (R06789, EC 3.7.1.14). Catalysed by 2-hydroxy-6-oxonona-2,4-dienedioate hydrolase: BD94_0076.
Coenzyme M 7-mercaptoheptanoylthreonine-phosphate heterodisulfide <=> Coenzyme B + Coenzyme M. Coenzyme M 7-mercaptoheptanoylthreonine-phosphate heterodisulfide + Dihydromethanophenazine <=> Coenzyme B + Coenzyme M + Methanophenazine (R04540, EC 1.8.98.1). Catalysed by heterodisulfide reductase subunit D: BD94_3883.
Acetate <=> Acetyl-CoA. ATP + Acetate + CoA <=> AMP + Diphosphate + Acetyl-CoA (R00235, EC 6.2.1.1). Catalysed by acetyl-CoA synthetase: BD94_2069.
10-Formyltetrahydrofolate <=> 5,10-Methenyltetrahydrofolate. 5,10-Methenyltetrahydrofolate + H2O <=> 10-Formyltetrahydrofolate + H+ (R01655, EC 3.5.4.9). Catalysed by methylenetetrahydrofolate dehydrogenase (NADP+) / methenyltetrahydrofolate cyclohydrolase: BD94_3891.
5,10-Methenyltetrahydrofolate <=> 5,10-Methylenetetrahydrofolate. 5,10-Methylenetetrahydrofolate + NADP+ <=> 5,10-Methenyltetrahydrofolate + NADPH (R01220, EC 1.5.1.5). Catalysed by methylenetetrahydrofolate dehydrogenase (NADP+) / methenyltetrahydrofolate cyclohydrolase: BD94_3891.
5,10-Methylenetetrahydrofolate <=> 5-Methyltetrahydrofolate. 5-Methyltetrahydrofolate + NAD+ <=> 5,10-Methylenetetrahydrofolate + NADH + H+ (R07168, EC 1.5.1.54). Catalysed by methylenetetrahydrofolate reductase (NADH): BD94_3597.
(2R)-3-Sulfolactate <=> 3-Sulfopyruvate. (2R)-3-Sulfolactate + NAD+ <=> 3-Sulfopyruvate + NADH + H+ (R07136, EC 1.1.1.37). Catalysed by malate dehydrogenase: BD94_0778.
L-Aspartate <=> 4-Phospho-L-aspartate. ATP + L-Aspartate <=> ADP + 4-Phospho-L-aspartate (R00480, EC 2.7.2.4). Catalysed by aspartate kinase: BD94_2891, BD94_3049; bifunctional aspartokinase / homoserine dehydrogenase 1: BD94_2257, BD94_3602.
4-Phospho-L-aspartate <=> L-Aspartate 4-semialdehyde. L-Aspartate 4-semialdehyde + Orthophosphate + NADP+ <=> 4-Phospho-L-aspartate + NADPH + H+ (R02291, EC 1.2.1.11). Catalysed by aspartate-semialdehyde dehydrogenase: BD94_3812.
5-Carboxymethyl-2-hydroxymuconate <=> 5-Carboxy-2-oxohept-3-enedioate (R04379, EC 5.3.3.10). Catalysed by 5-carboxymethyl-2-hydroxymuconate isomerase: BD94_0534.
D-Fructose 6-phosphate <=> D-Fructose 1,6-bisphosphate. ATP + D-Fructose 6-phosphate <=> ADP + D-Fructose 1,6-bisphosphate (R00756, EC 2.7.1.11). Catalysed by 6-phosphofructokinase 1: BD94_0726.
Oxaloacetate <=> Phosphoenolpyruvate. ATP + Oxaloacetate <=> ADP + Phosphoenolpyruvate + CO2 (R00341, EC 4.1.1.49). Catalysed by phosphoenolpyruvate carboxykinase (ATP): BD94_3767.
(S)-Malate <=> Pyruvate + CO2. (S)-Malate + NADP+ <=> Pyruvate + CO2 + NADPH + H+ (R00216, EC 1.1.1.40). Catalysed by malate dehydrogenase (oxaloacetate-decarboxylating)(NADP+): BD94_3416.
